AGORA2 Streptococcus pneumoniae SP14 BS292: Glycine, serine, alanine, and threonine metabolism
Organism: Streptococcus pneumoniae SP14 BS292
12 reactions and 10 genes.

1. aspartate kinase, irreversible
   L-aspartate + ATP => 4-Phospho-L-aspartate + ADP  (cytosol)
   Genes: 497962.4.1578.peg

2. aspartate-semialdehyde dehydrogenase, EC 1.2.1.11
   L-Aspartate 4-semialdehyde + NADP+ + phosphate <=> 4-Phospho-L-aspartate + H+ + NADPH  (cytosol)
   Genes: 497962.4.2044_2.peg

3. Choline sulfate sulfohydrolase, EC 3.1.6.6
   Choline sulfate + H2O => Choline + H+ + sulfate  (cytosol)
   Genes: CGSSP14BS292_RS17870

4. homoserine dehydrogenase (NADH), EC 1.1.1.3
   L-homoserine + NAD+ <=> L-Aspartate 4-semialdehyde + H+ + NADH  (cytosol)
   Genes: 497962.4.843.peg

5. homoserine dehydrogenase (NADPH), EC 1.1.1.3
   L-homoserine + NADP+ <=> L-Aspartate 4-semialdehyde + H+ + NADPH  (cytosol)
   Genes: 497962.4.843.peg

6. homoserine kinase, EC 2.7.1.39
   ATP + L-homoserine => ADP + H+ + O-phosphonato-L-homoserine(2-)  (cytosol)
   Genes: 497962.4.842_6.peg

7. Threonine Synthase, EC 4.2.3.1
   H2O + O-phosphonato-L-homoserine(2-) => phosphate + L-threonine  (cytosol)
   Genes: 497962.4.2150.peg

8. L-Threonine Deaminase, EC 4.3.1.19
   L-threonine => 2-Oxobutanoate + Ammonium  (cytosol)
   Genes: 497962.4.1617_1.peg

9. 3-Phospho-D-glycerateNAD+ 2-oxidoreductase, EC 1.1.1.95
   3-Phospho-D-glycerate + NAD+ <=> 3-phosphonatooxypyruvate(3-) + H+ + NADH  (cytosol)

10. Phosphoserine Transaminase, EC 2.6.1.52
   3-phosphonatooxypyruvate(3-) + L-glutamate => 2-Oxoglutarate + O-Phospho-L-serine  (cytosol)

11. Phosphoserine Phosphatase (L-Serine), EC 3.1.3.3
   H2O + O-Phospho-L-serine => phosphate + L-serine  (cytosol)
   Genes: 497962.4.2197_4.peg or 497962.4.2198_4.peg

12. Glycine Hydroxymethyltransferase, Reversible, EC 2.1.2.1
   L-serine + 5,6,7,8-Tetrahydrofolate <=> Glycine + H2O + 5,10-Methylenetetrahydrofolate  (cytosol)
   Genes: 497962.4.2053.peg

Genes: 497962.4.2044_2.peg, 497962.4.1578.peg, CGSSP14BS292_RS17870, 497962.4.2053.peg, 497962.4.843.peg, 497962.4.842_6.peg, 497962.4.2197_4.peg, 497962.4.2198_4.peg, 497962.4.1617_1.peg, 497962.4.2150.peg